29354.0 (lanl/friendlyNets): Pyrimidine metabolism
Organism: Lacrimispora celerecrescens
67 reactions and 52 genes.
The model file names no subsystems; reactions are grouped by the subsystem or pathway that their identifiers have in BiGG, VMH, KEGG or MetaCyc, so a group may be only a fragment of its pathway.

1. ATP:CMP phosphotransferase (rxn00364_c0), EC 2.7.4.14, 2.7.4.25
   ATP + CMP + H+ <-> ADP + CDP  (cytosol)
   Genes: MBE7717975.1 or MBE7721270.1 or MBE7719916.1 or MBE7721762.1

2. 2'-Deoxycytidine diphosphate:oxidized-thioredoxin 2'-oxidoreductase (rxn06076_c0), EC 1.17.4.1
   CDP + trdrd -> H2O + dCDP + trdox  (cytosol)
   Genes: MBE7719539.1 or MBE7719538.1

3. ATP:dCMP phosphotransferase (rxn01219_c0), EC 2.7.4.14, 2.7.4.25
   dCMP + ATP + H+ <-> dCDP + ADP  (cytosol)
   Genes: MBE7717975.1 or MBE7721270.1 or MBE7719916.1 or MBE7721762.1

4. dCTP:cytidine 5'-phosphotransferase (rxn01705_c0), EC 2.7.1.48
   dCTP + Cytidine <-> CMP + H+ + dCDP  (cytosol)
   Genes: MBE7719714.1 or MBE7721510.1

5. dCTP:uridine 5'-phosphotransferase (rxn01674_c0), EC 2.7.1.48
   Uridine + dCTP <-> H+ + UMP + dCDP  (cytosol)
   Genes: MBE7719714.1 or MBE7721510.1

6. dATP:uridine 5'-phosphotransferase (rxn01129_c0), EC 2.7.1.48
   dATP + Uridine <-> dADP + H+ + UMP  (cytosol)
   Genes: MBE7719714.1 or MBE7721510.1

7. Uridine 5'-monophosphate phosphohydrolase (rxn00708_c0), EC 3.1.3.5
   H2O + UMP -> Phosphate + Uridine  (cytosol)
   Genes: MBE7722259.1 or MBE7719283.1

8. dTTP:uridine 5'-phosphotransferase (rxn01516_c0), EC 2.7.1.48
   Uridine + TTP -> H+ + UMP + dTDP  (cytosol)
   Genes: MBE7719714.1 or MBE7721510.1

9. dGTP:uridine 5'-phosphotransferase (rxn01370_c0), EC 2.7.1.48
   dGTP + Uridine <-> H+ + UMP + dGDP  (cytosol)
   Genes: MBE7719714.1 or MBE7721510.1

10. ATP:UMP phosphotransferase (rxn00119_c0), EC 2.7.4.14, 2.7.4.22, 2.7.4.4
   ATP + H+ + UMP <-> ADP + UDP  (cytosol)
   Genes: MBE7719434.1

11. dUTP:uridine 5'-phosphotransferase (rxn01679_c0), EC 2.7.1.48
   Uridine + dUTP <-> H+ + UMP + dUDP  (cytosol)
   Genes: MBE7719714.1 or MBE7721510.1

12. ITP:uridine 5'-phosphotransferase (rxn00715_c0), EC 2.7.1.48
   ITP + Uridine <-> H+ + IDP + UMP  (cytosol)
   Genes: MBE7719714.1

13. ITP:cytidine 5'-phosphotransferase (rxn00707_c0), EC 2.7.1.48
   ITP + Cytidine <-> IDP + CMP + H+  (cytosol)
   Genes: MBE7719714.1

14. dUTP:cytidine 5'-phosphotransferase (rxn01706_c0), EC 2.7.1.48
   dUTP + Cytidine <-> dUDP + CMP + H+  (cytosol)
   Genes: MBE7719714.1 or MBE7721510.1

15. dGTP:cytidine 5'-phosphotransferase (rxn01510_c0), EC 2.7.1.48
   dGTP + Cytidine <-> CMP + H+ + dGDP  (cytosol)
   Genes: MBE7719714.1 or MBE7721510.1

16. ATP:dTDP phosphotransferase (rxn01512_c0), EC 2.7.4.6
   ATP + dTDP -> ADP + TTP  (cytosol)

17. dTTP:cytidine 5'-phosphotransferase (rxn01515_c0), EC 2.7.1.48
   TTP + Cytidine -> CMP + H+ + dTDP  (cytosol)
   Genes: MBE7719714.1 or MBE7721510.1

18. UTP:uridine 5'-phosphotransferase (rxn00712_c0), EC 2.7.1.48
   UTP + Uridine -> UDP + H+ + UMP  (cytosol)
   Genes: MBE7719714.1 or MBE7721510.1

19. Uridine ribohydrolase (rxn00797_c0), EC 3.2.2.3, 3.2.2.8
   H2O + Uridine <-> Uracil + D-Ribose  (cytosol)
   Genes: MBE7720040.1

20. UMP:diphosphate phospho-alpha-D-ribosyltransferase (rxn00711_c0), EC 2.4.2.9
   Uracil + PRPP -> PPi + H+ + UMP  (cytosol)
   Genes: MBE7718694.1

21. Uridine:phosphate alpha-D-ribosyltransferase (rxn01366_c0), EC 2.4.2.2, 2.4.2.3
   Phosphate + Uridine <-> Uracil + Ribose 1-phosphate  (cytosol)
   Genes: MBE7718673.1 or MBE7720693.1 or MBE7718672.1 or MBE7718678.1 or MBE7718715.1

22. deoxyuridine:orthophosphate 2-deoxy-D-ribosyltransferase (rxn01799_c0), EC 2.4.2.1, 2.4.2.23, 2.4.2.3
   Phosphate + Deoxyuridine <-> Uracil + deoxyribose-1-phosphate  (cytosol)
   Genes: MBE7719118.1 or MBE7720694.1 or MBE7718715.1

23. thymidine:phosphate deoxy-alpha-D-ribosyltransferase (rxn01146_c0), EC 2.4.2.2, 2.4.2.4
   Thymidine + Phosphate <-> Thymine + deoxyribose-1-phosphate  (cytosol)
   Genes: MBE7718715.1

24. Cytidine:orthophosphate alpha-D-ribosyltransferase (rxn01648_c0), EC 2.4.2.2
   Phosphate + Cytidine <-> Cytosine + Ribose 1-phosphate  (cytosol)
   Genes: MBE7718715.1

25. Cytosine aminohydrolase (rxn00717_c0), EC 3.5.4.1
   Cytosine + H2O + H+ -> Uracil + NH3  (cytosol)
   Genes: MBE7718340.1

26. Cytidine ribohydrolase (rxn01541_c0), EC 3.2.2.3, 3.2.2.8
   H2O + Cytidine <-> D-Ribose + Cytosine  (cytosol)
   Genes: MBE7720040.1

27. GTP:uridine 5'-phosphotransferase (rxn00713_c0), EC 2.7.1.48
   GTP + Uridine -> GDP + H+ + UMP  (cytosol)
   Genes: MBE7719714.1

28. ATP:uridine 5'-phosphotransferase (rxn00709_c0), EC 2.7.1.48
   ATP + Uridine -> ADP + H+ + UMP  (cytosol)
   Genes: MBE7719714.1

29. dATP:cytidine 5'-phosphotransferase (rxn01128_c0), EC 2.7.1.48
   dATP + Cytidine <-> CMP + H+ + dADP  (cytosol)
   Genes: MBE7719714.1 or MBE7721510.1

30. NADPH:oxidized-thioredoxin oxidoreductase (rxn05289_c0), EC 1.6.4.5, 1.8.1.9
   NADPH + H+ + trdox <-> NADP + trdrd  (cytosol)
   Genes: MBE7718853.1 or MBE7718144.1 or MBE7721989.1

31. 2'-Deoxyuridine 5'-triphosphate:oxydized-thioredoxin 2'-oxidoreductase (rxn05235_c0), EC 1.17.4.2
   trdrd + CTP -> trdox + H2O + dCTP  (cytosol)
   Genes: MBE7722316.1 or MBE7720890.1 or MBE7717888.1 or MBE7720959.1

32. dCTP aminohydrolase (dUMP-forming) (rxn05059_c0), EC 3.5.4.30
   2 H2O + dCTP -> PPi + NH3 + H+ + dUMP  (cytosol)
   Genes: MBE7720702.1

33. 2'-Deoxyuridine 5'-monophosphate phosphohydrolase (rxn01521_c0), EC 3.1.3.5
   H2O + dUMP -> Phosphate + Deoxyuridine  (cytosol)
   Genes: MBE7722259.1 or MBE7719283.1

34. ATP:deoxyuridine 5'-phosphotransferase (rxn01518_c0), EC 2.7.1.21
   Deoxyuridine + ATP -> ADP + H+ + dUMP  (cytosol)
   Genes: MBE7721356.1

35. 5,10-Methylenetetrahydrofolate:dUMP C-methyltransferase (rxn01520_c0), EC 2.1.1.45
   5-10-Methylenetetrahydrofolate + dUMP -> dTMP + Dihydrofolate  (cytosol)

36. Thymidylate 5'-phosphohydrolase (rxn01145_c0), EC 3.1.3.35, 3.1.3.5
   dTMP + H2O -> Phosphate + Thymidine  (cytosol)
   Genes: MBE7722259.1 or MBE7719283.1

37. ATP:thymidine 5'-phosphotransferase (rxn01143_c0), EC 2.7.1.21
   ATP + Thymidine -> ADP + H+ + dTMP  (cytosol)
   Genes: MBE7721356.1

38. ATP:dTMP phosphotransferase (rxn01513_c0), EC 2.7.4.12, 2.7.4.13, 2.7.4.9
   ATP + H+ + dTMP -> ADP + dTDP  (cytosol)

39. 2'-Deoxyuridine 5'-triphosphate:oxydized-thioredoxin 2'-oxidoreductase (rxn05236_c0), EC 1.17.4.2
   UTP + trdrd -> H2O + dUTP + trdox  (cytosol)
   Genes: MBE7722316.1 or MBE7720890.1 or MBE7717888.1 or MBE7720959.1

40. dUTP nucleotidohydrolase (rxn01519_c0), EC 3.6.1.19, 3.6.1.23
   H2O + dUTP -> PPi + 2 H+ + dUMP  (cytosol)
   Genes: MBE7722319.1

41. 2'-Deoxyuridine 5'-diphosphate:oxidized-thioredoxin 2'-oxidoreductase (rxn06075_c0), EC 1.17.4.1
   UDP + trdrd -> H2O + dUDP + trdox  (cytosol)
   Genes: MBE7719539.1 or MBE7719538.1

42. ATP:CDP phosphotransferase (rxn00409_c0), EC 2.7.4.6
   ATP + CDP -> ADP + CTP  (cytosol)

43. CTP diphosphohydrolase (diphosphate-forming) (rxn00367_c0), EC 3.6.1.-, 3.6.1.65, 3.6.1.8
   H2O + CTP -> PPi + CMP + 2 H+  (cytosol)
   Genes: MBE7718077.1

44. 2'-Deoxycytidine 5'-monophosphate phosphohydrolase (rxn01218_c0), EC 3.1.3.-, 3.1.3.5
   H2O + dCMP -> Deoxycytidine + Phosphate  (cytosol)
   Genes: MBE7722259.1 or MBE7719283.1

45. Deoxycytidine aminohydrolase (rxn01800_c0), EC 3.5.4.14, 3.5.4.5
   H2O + H+ + Deoxycytidine -> NH3 + Deoxyuridine  (cytosol)
   Genes: MBE7720564.1 or MBE7718716.1 or MBE7720695.1

46. dCMP aminohydrolase (rxn01217_c0), EC 3.5.4.12
   H2O + H+ + dCMP -> dUMP + NH3  (cytosol)
   Genes: MBE7719777.1

47. (S)-Dihydroorotate amidohydrolase (rxn01465_c0), EC 3.5.2.3
   S-Dihydroorotate + H2O <-> N-Carbamoyl-L-aspartate + H+  (cytosol)
   Genes: MBE7718463.1

48. 2',3'-Cyclic CMP 3'-nucleotidohydrolase (rxn02762_c0), EC 3.1.4.16
   2',3'-Cyclic CMP + H2O -> 3'-CMP + H+  (cytosol)
   Genes: MBE7720465.1

49. Cytidine-5'-monophosphate phosphohydrolase (rxn00363_c0), EC 3.1.3.5, 3.1.3.91
   H2O + CMP -> Phosphate + Cytidine  (cytosol)
   Genes: MBE7722259.1 or MBE7719283.1

50. GTP:cytidine 5'-phosphotransferase (rxn00369_c0), EC 2.7.1.-, 2.7.1.48
   GTP + Cytidine -> GDP + CMP + H+  (cytosol)
   Genes: MBE7719714.1

51. ATP:cytidine 5'-phosphotransferase (rxn00365_c0), EC 2.7.1.-, 2.7.1.213, 2.7.1.48
   ATP + Cytidine -> ADP + CMP + H+  (cytosol)
   Genes: MBE7719714.1

52. UTP:cytidine 5'-phosphotransferase (rxn00368_c0), EC 2.7.1.48
   UTP + Cytidine -> UDP + CMP + H+  (cytosol)
   Genes: MBE7719714.1

53. Cytidine aminohydrolase (rxn01368_c0), EC 3.5.4.5
   H2O + H+ + Cytidine -> NH3 + Uridine  (cytosol)
   Genes: MBE7720564.1 or MBE7718716.1 or MBE7720695.1

54. 2',3'-Cyclic UMP 3'-nucleotidohydrolase (rxn02522_c0), EC 3.1.4.16
   2',3'-Cyclic UMP + H2O -> 3'-UMP + H+  (cytosol)
   Genes: MBE7720465.1

55. 5-Methylcytosine aminohydrolase (rxn01025_c0), EC 3.5.4.1
   5-Methylcytosine + H2O + H+ -> NH3 + Thymine  (cytosol)
   Genes: MBE7718340.1

56. P1,P4-bis(5'-uridyl)-tetraphosphate uridylohydrolase (rxn00714_c0), EC 3.6.1.17
   UppppU + H2O -> UTP + H+ + UMP  (cytosol)
   Genes: MBE7722755.1 or MBE7720427.1

57. Uridine triphosphate pyrophosphohydrolase (rxn00463_c0), EC 3.6.1.19, 3.6.1.8
   H2O + UTP -> PPi + 2 H+ + UMP  (cytosol)
   Genes: MBE7718077.1

58. UTP:L-glutamine amido-ligase (ADP-forming) (rxn00412_c0), EC 6.3.4.2
   H2O + ATP + L-Glutamine + UTP -> ADP + Phosphate + L-Glutamate + CTP + 2 H+  (cytosol)
   Genes: MBE7718545.1

59. UTP:ammonia ligase(ADP-forming) (rxn00410_c0), EC 6.3.4.2
   ATP + NH3 + UTP -> ADP + Phosphate + CTP + 2 H+  (cytosol)
   Genes: MBE7718545.1

60. hydrogen-carbonate:L-glutamine amido-ligase (ADP-forming, carbamate-phosphorylating) (rxn00414_c0), EC 6.3.5.5
   H2O + 2 ATP + L-Glutamine + H2CO3 -> 2 ADP + Phosphate + L-Glutamate + 2 H+ + Carbamoylphosphate  (cytosol)
   Genes: (MBE7720320.1 or MBE7719420.1) and MBE7719419.1

61. Carbamoyl-phosphate:L-aspartate carbamoyltransferase (rxn01018_c0), EC 2.1.3.2
   L-Aspartate + Carbamoylphosphate -> Phosphate + H+ + N-Carbamoyl-L-aspartate  (cytosol)
   Genes: MBE7721511.1 or MBE7721512.1

62. (S)-dihydroorotate:NAD+ oxidoreductase (rxn01361_c0), EC 1.3.1.14, 1.3.3.2
   NAD + S-Dihydroorotate <-> NADH + H+ + Orotate  (cytosol)
   Genes: MBE7719571.1 or MBE7719570.1

63. Orotidine-5'-phosphate:diphosphate phospho-alpha-D-ribosyl-transferase (rxn01362_c0), EC 2.4.2.10
   Orotate + PRPP -> PPi + H+ + Orotidylic acid  (cytosol)
   Genes: MBE7719569.1

64. orotidine-5'-phosphate carboxy-lyase (UMP-forming) (rxn00710_c0), EC 4.1.1.23
   Orotidylic acid + H+ -> UMP + CO2  (cytosol)
   Genes: MBE7719572.1

65. 5,6-Dihydrouracil amidohydrolase (rxn01626_c0), EC 3.5.2.2
   Hydrouracil + H2O -> 3-Ureidopropanoate + H+  (cytosol)
   Genes: MBE7718795.1 or MBE7722511.1

66. 5,6-Dihydrothymine amidohydrolase (rxn02190_c0), EC 3.5.2.2
   Dihydrothymine + H2O -> 3-Ureidoisobutyrate + H+  (cytosol)
   Genes: MBE7718795.1 or MBE7722511.1

67. ATP:UDP phosphotransferase (rxn00117_c0), EC 2.7.4.6
   ATP + UDP -> ADP + UTP  (cytosol)